Benzoxazinoid biosynthesis in Campylobacter fetus subsp. fetus (strain 82-40)
Subsystem of Path2Models BMID000000141385, a genome-scale metabolic model of Campylobacter fetus subsp. fetus (strain 82-40). It holds 1 reaction and 1 gene.
The model assigns no subsystems; reactions are grouped by the KEGG pathway of their KEGG reaction, so a group may be only a fragment of its pathway. Arrows are two-way because the pipeline did not curate directions.

reaction | equation | compartment | EC | gene rule | PMID
(1S,2R)-1-C-(indol-3-yl)glycerol 3-phosphate D-glyceraldehyde-3-phosphate-lyase | indole + D-glyceraldehyde 3-phosphate <=> (1S,2R)-1-C-(indol-3-yl)glycerol 3-phosphate(2-) | intracellular | 4.1.2.8, 4.2.1.20 | CFF8240_0354 | -